One subsystem of E3R18 (sirno/niche_expansion_data), a genome-scale metabolic model of an organism or community that the file does not name: 13 reactions and 14 genes.
The model file names no subsystems; reactions are grouped by the subsystem or pathway that their identifiers have in BiGG, VMH, KEGG or MetaCyc, so a group may be only a fragment of its pathway.

1. Aspartate kinase, EC 2.7.2.4
   L-Aspartate + ATP <-> 4-Phospho-L-aspartate + ADP  (cytosol)
   Genes: SEED_fig_6666666_289138_peg_1390 or SEED_fig_6666666_289138_peg_2429

2. Aspartate-semialdehyde dehydrogenase, EC 1.2.1.11
   L-Aspartate 4-semialdehyde + NADP+ + Phosphate <-> 4-Phospho-L-aspartate + H+ + NADPH  (cytosol)
   Genes: SEED_fig_6666666_289138_peg_2830

3. L-allo-threonine dehydrogenase, EC 1.1.1.381
   L-Allo-threonine + NADP+ <-> L-2-Amino-3-oxobutanoate + H+ + NADPH  (cytosol)
   Genes: SEED_fig_6666666_289138_peg_1529

4. Homoserine dehydrogenase (NADPH), EC 1.1.1.3
   L-Homoserine + NADP+ <-> L-Aspartate 4-semialdehyde + H+ + NADPH  (cytosol)
   Genes: SEED_fig_6666666_289138_peg_2429 or SEED_fig_6666666_289138_peg_3628

5. Dihydrodipicolinate synthase
   L-Aspartate 4-semialdehyde + Pyruvate -> 2,3-Dihydrodipicolinate + H+ + 2 H2O  (cytosol)
   Genes: SEED_fig_6666666_289138_peg_903

6. Dihydrodipicolinate reductase (NADPH), EC 1.3.1.26
   2,3-Dihydrodipicolinate + H+ + NADPH -> NADP+ + 2,3,4,5-Tetrahydrodipicolinate  (cytosol)
   Genes: SEED_fig_6666666_289138_peg_495

7. Tetrahydrodipicolinate succinylase, EC 2.3.1.117
   H2O + Succinyl-CoA + 2,3,4,5-Tetrahydrodipicolinate -> CoA + N-Succinyl-2-L-amino-6-oxoheptanedioate  (cytosol)
   Genes: SEED_fig_6666666_289138_peg_3020

8. Succinyldiaminopimelate transaminase, EC 2.6.1.17
   2-Oxoglutarate + N-Succinyl-LL-2,6-diaminoheptanedioate <-> L-Glutamate + N-Succinyl-2-L-amino-6-oxoheptanedioate  (cytosol)
   Genes: SEED_fig_6666666_289138_peg_1081

9. Homoserine kinase, EC 2.7.1.39
   ATP + L-Homoserine -> ADP + H+ + O-Phospho-L-homoserine  (cytosol)
   Genes: SEED_fig_6666666_289138_peg_2428

10. Threonine synthase, EC 4.2.3.1
   H2O + O-Phospho-L-homoserine -> Phosphate + L-Threonine  (cytosol)
   Genes: SEED_fig_6666666_289138_peg_2182 or SEED_fig_6666666_289138_peg_2427

11. Succinyl-diaminopimelate desuccinylase, EC 3.5.1.18
   H2O + N-Succinyl-LL-2,6-diaminoheptanedioate -> LL-2,6-Diaminoheptanedioate + Succinate  (cytosol)

12. Diaminopimelate epimerase, EC 5.1.1.7
   LL-2,6-Diaminoheptanedioate <-> Meso-2,6-Diaminoheptanedioate  (cytosol)
   Genes: SEED_fig_6666666_289138_peg_63

13. Diaminopimelate decarboxylase, EC 4.1.1.20
   Meso-2,6-Diaminoheptanedioate + H+ -> CO2 + L-Lysine  (cytosol)
   Genes: SEED_fig_6666666_289138_peg_3661

Genes: SEED_fig_6666666_289138_peg_2830, SEED_fig_6666666_289138_peg_1390, SEED_fig_6666666_289138_peg_2429, SEED_fig_6666666_289138_peg_1529, SEED_fig_6666666_289138_peg_3661, SEED_fig_6666666_289138_peg_63, SEED_fig_6666666_289138_peg_495, SEED_fig_6666666_289138_peg_903, SEED_fig_6666666_289138_peg_3628, SEED_fig_6666666_289138_peg_2428, SEED_fig_6666666_289138_peg_1081, SEED_fig_6666666_289138_peg_3020, SEED_fig_6666666_289138_peg_2182, SEED_fig_6666666_289138_peg_2427

Subsystem: Threonine and Lysine Metabolism